MetaCyc:GDP-alpha-D-glucose biosynthesis in an organism or community that the file does not name
Subsystem of Model Exported from COBRA Toolbox (emilpaulitz/PCM), a genome-scale metabolic model of an organism or community that the file does not name. It holds 4 reactions and 1 gene.

1. Phosphoglucomutase, EC 5.4.2.2
   beta-D-glucose 6-phosphate => Glucose 1-phosphate  (chloroplast)
   Genes: ATKyr_1_5G50740

2. Phosphoglucomutase (reversible), EC 5.4.2.2
   Glucose 1-phosphate => beta-D-glucose 6-phosphate  (chloroplast)
   Genes: ATKyr_1_5G50740

3. alpha-D-glucose 1,6-phosphomutase, EC 5.4.2.2
   2 H+, proton + Glucose 1-phosphate => D-Glucose 6-phosphate  (chloroplast)
   Genes: ATKyr_1_5G50740

4. alpha-D-glucose 1,6-phosphomutase (reversible), EC 5.4.2.2
   D-Glucose 6-phosphate => 2 H+, proton + Glucose 1-phosphate  (chloroplast)
   Genes: ATKyr_1_5G50740